KBase model GCF_000023325.1: Porphyrin and chlorophyll metabolism
Organism: Kosmotoga olearia TBF 19.5.1
21 reactions and 7 genes.
The model file names no subsystems; reactions are grouped by the subsystem or pathway that their identifiers have in BiGG, VMH, KEGG or MetaCyc, so a group may be only a fragment of its pathway.

1. ATP:cob(I)yrinic acid-a,c-diamide Cobeta-adenosyltransferase (rxn03535_c0), EC 2.5.1.17
   ATP + H+ + Cob(I)yrinate diamide ⇌ Triphosphate + Adenosyl cobyrinate diamide  (cytosol)
   Genes: KOLE_RS03055

2. ATP:cobinamide Cobeta-adenosyltransferase (rxn05029_c0), EC 2.5.1.17
   ATP + H+ + Cobinamide ⇌ Triphosphate + Adenosyl cobinamide  (cytosol)
   Genes: KOLE_RS03055

3. Adenosyl cobinamide kinase (rxn03536_c0), EC 2.7.1.156
   ATP + Adenosyl cobinamide ⇌ ADP + H+ + Adenosyl cobinamide phosphate  (cytosol)
   Genes: KOLE_RS02325

4. Adenosyl cobinamide phosphate guanyltransferase (rxn03537_c0), EC 2.7.7.62
   GTP + Adenosyl cobinamide phosphate ⇌ PPi + H+ + Adenosylcobinamide-GDP  (cytosol)
   Genes: KOLE_RS02325

5. Adenosylcobalamin 5'-phosphate synthase (rxn03538_c0), EC 2.7.8.26
   alpha-Ribazole + Adenosylcobinamide-GDP ⇌ H+ + GMP + Calomide  (cytosol)
   Genes: KOLE_RS02335

6. rxn04413 (rxn04413_c0), EC 2.7.1.156
   GTP + Adenosyl cobinamide ⇌ GDP + H+ + Adenosyl cobinamide phosphate  (cytosol)
   Genes: KOLE_RS02325

7. Nicotinate-nucleotide:dimethylbenzimidazole phospho-D-ribosyltransferase (rxn02897_c0), EC 2.4.2.21
   Nicotinate ribonucleotide + Dimethylbenzimidazole ⇌ H+ + Niacin + alpha-Ribazole 5'-phosphate  (cytosol)
   Genes: KOLE_RS02320

8. alpha-ribazole 5-phosphate phosphatase (rxn03150_c0), EC 3.1.3.73
   H2O + alpha-Ribazole 5'-phosphate → Phosphate + alpha-Ribazole  (cytosol)

9. protoheme ferro-lyase (protoporphyrin-forming) (rxn00224_c0), EC 4.99.1.1
   Protoporphyrin + Fe2+ → Heme + 2 H+  (cytosol)

10. Protoporphyrinogen-IX:oxygen oxidoreductase (rxn02304_c0), EC 1.3.3.4
   6 H2O + 2 Protoporphyrin → 3 O2 + 2 ProtoporphyrinogenIX  (cytosol)

11. Coproporphyrinogen:oxygen oxidoreductase(decarboxylating) (rxn02303_c0), EC 1.3.3.3
   O2 + 2 H+ + CoproporphyrinogenIII ⇌ 2 H2O + 2 CO2 + ProtoporphyrinogenIX  (cytosol)
   Genes: KOLE_RS01640

12. L-Glutamate:tRNA(Glu) ligase (AMP-forming) (rxn06937_c0), EC 6.1.1.17, 6.1.1.24
   ATP + L-Glutamate + tRNA-Glu → PPi + AMP + H+ + L-Glutamyl-tRNA-Glu  (cytosol)
   Genes: KOLE_RS08665 and KOLE_RS09850

13. L-glutamate-semialdehyde: NADP+ oxidoreductase(L-glutamyl-tRNA(Glu)-forming) (rxn06591_c0), EC 1.2.1.70
   NADPH + H+ + L-Glutamyl-tRNA-Glu → NADP + L-Glutamate1-semialdehyde + tRNA-Glu  (cytosol)

14. (S)-4-Amino-5-oxopentanoate 4,5-aminomutase (rxn01629_c0), EC 5.4.3.8
   L-Glutamate1-semialdehyde → 5-Aminolevulinate  (cytosol)

15. 5-aminolevulinate hydro-lyase (adding 5-aminolevulinate and cyclizing; porphobilinogen-forming) (rxn00029_c0), EC 4.2.1.24
   2 5-Aminolevulinate → 2 H2O + H+ + Porphobilinogen  (cytosol)

16. porphobilinogen:(4-[2-carboxyethyl]-3-[carboxymethyl]pyrrol-2-yl)methyltransferase (hydrolysing) (rxn00060_c0), EC 2.5.1.61, 4.3.1.8
   H2O + 4 Porphobilinogen → 4 NH3 + Hydroxymethylbilane  (cytosol)

17. Hydroxymethylbilane hydro-lyase(cyclizing) (rxn02264_c0), EC 4.2.1.75
   Hydroxymethylbilane → H2O + UroporphyrinogenIII  (cytosol)

18. S-Adenosyl-L-methionine:uroporphyrin-III C-methyltransferase (rxn02287_c0), EC 2.1.1.107
   2 S-Adenosyl-L-methionine + UroporphyrinogenIII → 2 S-Adenosyl-homocysteine + H+ + Precorrin 2  (cytosol)

19. S-Adenosyl-L-methionine:uroporphyrin-III C-methyltransferase (rxn02774_c0), EC 1.3.1.76
   NAD + Precorrin 2 → NADH + 2 H+ + Sirohydrochlorin  (cytosol)

20. S-Adenosyl-L-methionine:uroporphyrin-III C-methyltransferase (rxn02056_c0), EC 4.99.1.4
   Sirohydrochlorin + Fe2+ → 2 H+ + Siroheme  (cytosol)

21. Uroporphyrinogen-III carboxy-lyase (rxn02288_c0), EC 4.1.1.37
   4 H+ + UroporphyrinogenIII → 4 CO2 + CoproporphyrinogenIII  (cytosol)

Genes: KOLE_RS03055, KOLE_RS08665, KOLE_RS09850, KOLE_RS02325, KOLE_RS01640, KOLE_RS02335, KOLE_RS02320